One subsystem of AGORA2 Prevotella amnii CRIS 21A A, a genome-scale metabolic model of Prevotella amnii CRIS 21A A, version 2.01: 4 reactions and 3 genes.
Reactions are grouped by the subsystem they have in other AGORA2 strains.

1. Adenine Phosphoribosyltransferase, EC 2.4.2.7, 2.4.2.8
   Adenine + 5-Phospho-alpha-D-ribose 1-diphosphate => AMP + Diphosphate  (cytoplasm)
   Genes: HMPREF9018_RS01875

2. Guanine Phosphoribosyltransferase, EC 2.4.2.22, 2.4.2.7, 2.4.2.8
   Guanine + 5-Phospho-alpha-D-ribose 1-diphosphate => GMP + Diphosphate  (cytoplasm)
   Genes: hpt

3. Hypoxanthine Phosphoribosyltransferase (Hypoxanthine), EC 2.4.2.8
   Hypoxanthine + 5-Phospho-alpha-D-ribose 1-diphosphate => IMP + Diphosphate  (cytoplasm)
   Genes: hpt

4. uracil phosphoribosyltransferase, EC 2.4.2.9
   5-Phospho-alpha-D-ribose 1-diphosphate + uracil => Diphosphate + UMP  (cytoplasm)
   Genes: upp and unknown gene

Genes: HMPREF9018_RS01875, hpt, upp

Subsystem: Nucleotide salvage pathway